One subsystem of AGORA2 Enterococcus faecium E1627, a genome-scale metabolic model of Enterococcus faecium E1627, version 2.01: 4 reactions and 2 genes.

- Chloramphenicol + proton + Nicotinamide adenine dinucleotide phosphate - reduced <-> Water + Nicotinamide adenine dinucleotide phosphate + Nitrosochloramphenicol in the cytosol. Chloramphenicol Microbiota nitroreduction, encoded by 1138908.3.2361.peg.
- Clonazepam + 3 proton + 3 Nicotinamide adenine dinucleotide phosphate - reduced <-> 7-Aminoclonazepam + 2 Water + 3 Nicotinamide adenine dinucleotide phosphate in the cytosol. Clonazepam Microbiota nitroreduction, encoded by 1138908.3.2361.peg.
- Gemcitabine + Water + proton -> 2,2-Difluorodeoxyuridine + Ammonium in the cytosol. Cytidine Deaminase (Gemcitabine), encoded by 1138908.3.1688.peg.
- 3 proton + 3 Nicotinamide adenine dinucleotide phosphate - reduced + Nitrazepam, Benzalin, Neozepam <-> 7-Amino Nitrozepam + 2 Water + 3 Nicotinamide adenine dinucleotide phosphate in the cytosol. Nitrazepam Microbiota nitroreduction, encoded by 1138908.3.2361.peg.

Subsystem: Drug metabolism